Ascorbate and aldarate metabolism in Streptococcus mutans TCI 294
Subsystem of AGORA2 Streptococcus mutans TCI 294, a genome-scale metabolic model of Streptococcus mutans TCI 294, version 2.01. It holds 3 reactions and 4 genes.

reaction | equation | compartment | EC | gene rule | PMID
L-ascorbate 6-phosphate lactonase | L-ascorbate-6-phosphate + H2O -> 3-keto-L-gulonate-6-phosphate + H+ | cytosol | 3.1.1.- | KCE_RS0101280 | -
galactarate dehydratase | D-Galactarate -> 5-Dehydro-4-deoxy-D-glucarate + H2O | cytosol | 4.2.1.42 | WP_002274120.1 or KCE_RS0106485 | -
L-Gulono-1,4-lactone lactonohydrolase | L-gulono-1,4-lactone + H2O <-> L-gulonate + H+ | cytosol | - | WP_002267295.1 | -

Genes: KCE_RS0101280, WP_002274120.1, KCE_RS0106485, WP_002267295.1